Cardiolipin Biosynthesis CL(i-12:0/19:0/19:0/i-24:0) (SMP0245450)

Organism: Homo sapiens
Category: Metabolite Pathway / Metabolic

Description:
Cardiolipin (CL) is an important component of the inner mitochondrial membrane where it constitutes about 20% of the total lipid composition. It is essential for the optimal function of numerous enzymes that are involved in mitochondrial energy metabolism (Wikipedia). Cardiolipin biosynthesis occurs mainly in the mitochondria, but there also exists an alternative synthesis route for CDP-diacylglycerol that takes place in the endoplasmic reticulum. This second route may supplement this pathway. All membrane-localized enzymes are coloured dark green in the image. First, dihydroxyacetone phosphate (or glycerone phosphate) from glycolysis is used by the cytosolic enzyme glycerol-3-phosphate dehydrogenase [NAD(+)] to synthesize sn-glycerol 3-phosphate. Second, the mitochondrial outer membrane enzyme glycerol-3-phosphate acyltransferase esterifies an acyl-group to the sn-1 position of sn-glycerol 3-phosphate to form 1-acyl-sn-glycerol 3-phosphate (lysophosphatidic acid or LPA). Third, the enzyme 1-acyl-sn-glycerol-3-phosphate acyltransferase converts LPA into phosphatidic acid (PA or 1,2-diacyl-sn-glycerol 3-phosphate) by esterifying an acyl-group to the sn-2 position of the glycerol backbone. PA is then transferred to the inner mitochondrial membrane to continue cardiolipin synthesis. Fourth, magnesium-dependent phosphatidate cytidylyltransferase catalyzes the conversion of PA into CDP-diacylglycerol. Fifth, CDP-diacylglycerol--glycerol-3-phosphate 3-phosphatidyltransferase synthesizes phosphatidylglycerophosphate (PGP). Sixth, phosphatidylglycerophosphatase and protein-tyrosine phosphatase dephosphorylates PGP to form phosphatidylglycerol (PG). Last, cardiolipin synthase catalyzes the synthesis of cardiolipin by transferring a phosphatidyl group from a second CDP-diacylglycerol to PG. It requires a divalent metal cation cofactor.

Reactions among these elements:
1. Dihydroxyacetone phosphate + NADH => Glycerol 3-phosphate + NAD; catalysed by Glycerol-3-phosphate dehydrogenase [NAD(+)], cytoplasmic (GPD1)
2. Isododecanoyl-CoA + Glycerol 3-phosphate => Coenzyme A + LysoPA(i-12:0/0:0); catalysed by Glycerol-3-phosphate acyltransferase (GPAM)

Proteins:
Glycerol-3-phosphate dehydrogenase [NAD(+)], cytoplasmic (GPD1, P21695); 1-Acyl-sn-glycerol-3-phosphate acyltransferase epsilon (AGPAT5, Q9NUQ2); Phosphatidate cytidylyltransferase 2 (CDS2, O95674); CDP-diacylglycerol--glycerol-3-phosphate 3-phosphatidyltransferase, mitochondrial (PGS1, Q32NB8); Phosphatidylglycerophosphatase and protein-tyrosine phosphatase 1 (PTPMT1, Q8WUK0); Cardiolipin synthase (CRLS1, Q9UJA2); Glycerol-3-phosphate acyltransferase

Genes in the diagram:
GPAM

Metabolites:
Coenzyme A; Cytidine monophosphate; Cytidine triphosphate; Dihydroxyacetone phosphate; Glycerol 3-phosphate; Hydrogen Ion; Isododecanoyl-CoA; LysoPA(i-12:0/0:0); NAD; NADH; Nonadecanoyl-CoA; PG(16:0/16:0); Phosphate; Pyrophosphate; Water

References:
PMID 16678169, PMID 21173190, PMID 22409430, PMID 16460752, PMID 24549054, PMID 7772607, PMID 14702039, PMID 17974005